De Novo Triacylglycerol Biosynthesis TG(i-22:0/10:0/i-18:0) (PW150440)

Organism: Mus musculus
Category: Metabolic
Propagated by homology from PW042507

Summary:
A triglyceride (TG, triacylglycerol, TAG, or triacylglyceride) is an ester derived from glycerol and three fatty acids. Triglycerides are the main constituents of body fat in humans and other animals, as well as vegetable fat. They are also present in the blood to enable the bidirectional transference of adipose fat and blood glucose from the liver, and are a major component of human skin oils. (Wikipedia) De novo biosynthesis of triglycerides is also known as the phosphatidic acid pathway, and it is mainly associated with the liver and adipose tissue. All membrane-localized enzymes are coloured dark green in the image. First, dihydroxyacetone phosphate (or glycerone phosphate) from glycolysis is used by the cytosolic enzyme glycerol-3-phosphate dehydrogenase [NAD(+)] to synthesize sn-glycerol 3-phosphate. Second, the mitochondrial outer membrane enzyme glycerol-3-phosphate acyltransferase esterifies an acyl-group to the sn-1 position of sn-glycerol 3-phosphate to form 1-acyl-sn-glycerol 3-phosphate (lysophosphatidic acid or LPA). The next three steps are localized to the endoplasmic reticulum membrane. The enzyme 1-acyl-sn-glycerol-3-phosphate acyltransferase converts LPA into phosphatidic acid (1,2-diacyl-sn-glycerol 3-phosphate) by esterifying an acyl-group to the sn-2 position of the glycerol backbone. Next, magnesium-dependent phosphatidate phosphatase catalyzes the conversion of phosphatidic acid into diacylglycerol. Last, the enzyme diacylglycerol O-acyltransferase synthesizes triacylglycerol from diacylglycerol and a fatty acyl-CoA.

Proteins:
Glycerol-3-phosphate dehydrogenase [NAD(+)], cytoplasmic (Gpd1, P13707)

Metabolites:
Coenzyme A; Decanoyl-CoA; DG(i-22:0/10:0/0:0); Dihydroxyacetone phosphate; Glycerol 3-phosphate; Hydrogen Ion; Isodocosanoyl-CoA; Isooctadecanoyl-CoA; LysoPA(i-22:0/0:0); NAD; NADH; PA(i-22:0/10:0); Phosphate; TG(i-22:0/10:0/i-18:0); Water

Reactions among these elements:
1. Dihydroxyacetone phosphate + NADH => Glycerol 3-phosphate + NAD; enzyme: Glycerol-3-phosphate dehydrogenase [NAD(+)], cytoplasmic (Gpd1)
2. Isodocosanoyl-CoA + Glycerol 3-phosphate => Coenzyme A + LysoPA(i-22:0/0:0); enzyme: Glycerol-3-phosphate acyltransferase (Gpam)
3. LysoPA(i-22:0/0:0) + Decanoyl-CoA => Coenzyme A + PA(i-22:0/10:0); enzyme: 1-Acyl-sn-glycerol-3-phosphate acyltransferase
4. PA(i-22:0/10:0) + Water => DG(i-22:0/10:0/0:0) + Phosphate; enzyme: Phosphatidate phosphatase
5. DG(i-22:0/10:0/0:0) + Isooctadecanoyl-CoA => TG(i-22:0/10:0/i-18:0) + Coenzyme A; enzyme: Diacylglycerol O-acyltransferase